Ethylbenzene degradation in Gramella forsetii (strain KT0803)
Subsystem of Path2Models BMID000000140425, a genome-scale metabolic model of Gramella forsetii (strain KT0803). It holds 1 reaction and 12 genes.
The model assigns no subsystems; reactions are grouped by the KEGG pathway of their KEGG reaction, so a group may be only a fragment of its pathway. Arrows are two-way because the pipeline did not curate directions.

1. R05506, EC 2.3.1.-, 2.3.1.16
   CoA + 3-oxo-3-phenylpropionyl-CoA ⇌ acetyl-CoA(4-) + benzoyl-CoA  (intracellular)
   Genes: GFO_1045 or GFO_0419 or GFO_1008 or GFO_1326 or GFO_1582 or GFO_1666 or GFO_2019 or GFO_2021 or GFO_2040 or GFO_2080 or GFO_3519 or GFO_3520
   KEGG R05506